EMBL GEMs Bacillus flexus KLBMP 4941: Glycerolipid metabolism
Organism: Bacillus flexus KLBMP 4941
3 reactions and 3 genes.
The model file names no subsystems; reactions are grouped by the subsystem or pathway that their identifiers have in BiGG, VMH, KEGG or MetaCyc, so a group may be only a fragment of its pathway.

1. Alcohol dehydrogenase  glycerol  NADP (ALCD19y), EC 1.1.1.72
   D-Glyceraldehyde + H+ + NADPH -> Glycerol + NADP+  (cytosol)
   Genes: WP_025908916.1

2. Dihydroxyacetone kinase (DHAK), EC 2.7.1.29
   ATP + Dihydroxyacetone -> ADP + Dihydroxyacetone phosphate + H+  (cytosol)
   Genes: WP_078989630.1

3. D-Glyceraldehyde dehydrogenase (GLYALDDr), EC 1.2.1.3
   D-Glyceraldehyde + H2O + NAD+ -> (R)-Glycerate + 2 H+ + NADH  (cytosol)
   Genes: LZP85_RS06710 [WP_025909157_1]

Genes: WP_025908916.1, WP_078989630.1, LZP85_RS06710